1897011.0 (lanl/friendlyNets): Citrate cycle (TCA cycle)
Organism: Oscillibacter sp. 57_20
4 reactions and 2 genes.
The model file names no subsystems; reactions are grouped by the subsystem or pathway that their identifiers have in BiGG, VMH, KEGG or MetaCyc, so a group may be only a fragment of its pathway.

1. isocitrate hydro-lyase (cis-aconitate-forming), EC 4.2.1.3
   Isocitrate <-> cis-Aconitate + H2O  (cytosol)
   Genes: OLA40897.1

2. citrate hydro-lyase (cis-aconitate-forming), EC 4.2.1.3, 4.2.1.4
   Citrate <-> H2O + cis-Aconitate  (cytosol)
   Genes: OLA40897.1

3. acetyl-CoA:oxaloacetate C-acetyltransferase (thioester-hydrolysing), EC 2.3.3.1, 2.3.3.16, 2.3.3.3
   H2O + Acetyl-CoA + Oxaloacetate -> CoA + H+ + Citrate  (cytosol)
   Genes: OLA40899.1

4. Succinate:CoA ligase (IDP-forming), EC 6.2.1.4
   CoA + Succinate + ITP -> Phosphate + Succinyl-CoA + IDP  (cytosol)

Genes: OLA40897.1, OLA40899.1